glycine biosynthesis II in Faecalibacterium sp. An122
Subsystem of 1965551.0 (lanl/friendlyNets), a genome-scale metabolic model of Faecalibacterium sp. An122. It holds 3 reactions.
The model file names no subsystems; reactions are grouped by the subsystem or pathway that their identifiers have in BiGG, VMH, KEGG or MetaCyc, so a group may be only a fragment of its pathway.

- DIHYDROLIPOYL-GCVH + NAD → PROTEIN-LIPOYLLYSINE + NADH + H+ in the cytosol. RXN-8629 (EC 1.8.1.4), no gene assigned.
- Glycine + H+ + PROTEIN-LIPOYLLYSINE → CO2 + AMINOMETHYLDIHYDROLIPOYL-GCVH in the cytosol. glycine:H-protein-lipoyllysine oxidoreductase (decarboxylating, acceptor-amino-methylating) (EC 1.4.4.2), no gene assigned.
- AMINOMETHYLDIHYDROLIPOYL-GCVH + Tetrahydrofolate → NH3 + 5-10-Methylenetetrahydrofolate + DIHYDROLIPOYL-GCVH in the cytosol. [protein]-8-S-aminomethyldihydrolipoyllysine:tetrahydrofolate aminomethyltransferase (ammonia-forming) (EC 2.1.2.10), no gene assigned.